Pathway: Metabolic pathways - Bacillus thuringiensis serovar chinensis CT-43 (part 5 of 8)
KEGG pathway btc01100
Organism: Bacillus thuringiensis serovar chinensis CT-43 (Prokaryotes > Bacteria > Bacilli > Bacillus)
The steps and any description are KEGG's general ones. This genome's genes are matched to them by orthology.

GABA (gamma-Aminobutyrate) shunt (module M00027, partly present)
(3) Succinate semialdehyde <=> Succinate. Succinate semialdehyde + NAD+ + H2O <=> Succinate + NADH + H+ (R00713, EC 1.2.1.16). Catalysed by succinate-semialdehyde dehydrogenase / glutarate-semialdehyde dehydrogenase: gabD (CT43_CH0302). Alternatively: Succinate semialdehyde + NADP+ + H2O <=> Succinate + NADPH + H+ (R00714, EC 1.2.1.16, 1.2.1.79). Catalysed by succinate-semialdehyde dehydrogenase / glutarate-semialdehyde dehydrogenase: gabD.

Isoleucine biosynthesis, pyruvate => 2-oxobutanoate (module M00535, partly present)
(1) Pyruvate <=> (R)-2-Methylmalate. Reaction R07399. No gene is listed for this step.
(2) (R)-2-Methylmalate <=> 2-Methylmaleate. (R)-2-Methylmalate <=> 2-Methylmaleate + H2O (R03896, EC 4.2.1.35). Catalysed by 3-isopropylmalate/(R)-2-methylmalate dehydratase large subunit: leuC; 3-isopropylmalate/(R)-2-methylmalate dehydratase small subunit: leuD.
(3) 2-Methylmaleate <=> D-erythro-3-Methylmalate. 2-Methylmaleate + H2O <=> D-erythro-3-Methylmalate (R03898, EC 4.2.1.35). Catalysed by 3-isopropylmalate/(R)-2-methylmalate dehydratase large subunit: leuC; 3-isopropylmalate/(R)-2-methylmalate dehydratase small subunit: leuD.
(4) D-erythro-3-Methylmalate <=> 2-Oxobutanoate. 2-Oxobutanoate + CO2 + NADH + H+ <=> D-erythro-3-Methylmalate + NAD+ (R00994, EC 1.1.1.85). Catalysed by 3-isopropylmalate dehydrogenase: leuB.

Serine biosynthesis, glycerate-3P => serine (module M00020, partly present)
(1) 3-Phospho-D-glycerate <=> 3-Phosphonooxypyruvate. 3-Phospho-D-glycerate + NAD+ <=> 3-Phosphonooxypyruvate + NADH + H+ (R01513, EC 1.1.1.95). Catalysed by D-3-phosphoglycerate dehydrogenase / 2-oxoglutarate reductase: CT43_CH3195.
(2) 3-Phosphonooxypyruvate <=> O-Phospho-L-serine. O-Phospho-L-serine + 2-Oxoglutarate <=> 3-Phosphonooxypyruvate + L-Glutamate (R04173, EC 2.6.1.52). Catalysed by phosphoserine aminotransferase: serC (CT43_CH3196).
(3) O-Phospho-L-serine <=> L-Serine. Reaction R00582. No gene is listed for this step.

Acylglycerol degradation (module M00098, partly present)
(1) Triacylglycerol <=> 1,2-Diacyl-sn-glycerol. Triacylglycerol + H2O <=> 1,2-Diacyl-sn-glycerol + Fatty acid (R02250, EC 3.1.1.3). Catalysed by triacylglycerol lipase: CT43_CH2537, CT43_CH4888.
(2) 1,2-Diacyl-sn-glycerol <=> 1-Acylglycerol. 1,2-Diacyl-sn-glycerol + H2O <=> 1-Acylglycerol + Fatty acid (R02687, EC 3.1.1.3). Catalysed by triacylglycerol lipase: CT43_CH2537, CT43_CH4888.
(3) 1-Acylglycerol <=> Glycerol. Reaction R01351. No gene is listed for this step.

Glycogen degradation, glycogen => glucose-6P (module M00855, partly present)
(1) Starch <=> D-Glucose 1-phosphate. Starch + Orthophosphate <=> Amylose + D-Glucose 1-phosphate (R02111, EC 2.4.1.1). Catalysed by glycogen phosphorylase: glgP (CT43_CH4889); pullulanase: CT43_CH2719, CT43_CH4724.
(2) D-Glucose 1-phosphate <=> D-Glucose 6-phosphate (R08639, EC 5.4.2.2). Catalysed by phosphoglucomutase: CT43_CH4922.

Lipoic acid biosynthesis, plants and bacteria, octanoyl-ACP => dihydrolipoyl-E2/H (module M00881, partly present)
(1) Octanoyl-[acp] <=> [Lipoyl-carrier protein E2]-N6-octanoyl-L-lysine. Reaction R12427. No gene is listed for this step.
(2) [Lipoyl-carrier protein E2]-N6-octanoyl-L-lysine <=> Enzyme N6-(dihydrolipoyl)lysine. [Lipoyl-carrier protein E2]-N6-octanoyl-L-lysine + [Fe-S] cluster scaffold protein carrying a [4Fe-4S]2+ cluster + 2 S-Adenosyl-L-methionine + 2 Reduced [2Fe-2S] ferredoxin + 8 H+ <=> Enzyme N6-(dihydrolipoyl)lysine + [Fe-S] cluster scaffold protein + 2 Hydrogen sulfide + 4 Fe2+ + 2 L-Methionine + 2 5'-Deoxyadenosine + 2 Oxidized [2Fe-2S] ferredoxin (R12423, EC 2.8.1.8). Catalysed by lipoyl synthase: lipA (CT43_CH5032).
(3) From the substrate of step 1: Octanoyl-[acp] <=> [Glycine cleavage system H]-N6-octanoyl-L-lysine. Reaction R12428. No gene is listed for this step.
(4) [Glycine cleavage system H]-N6-octanoyl-L-lysine <=> Dihydrolipoylprotein. [Glycine cleavage system H]-N6-octanoyl-L-lysine + [Fe-S] cluster scaffold protein carrying a [4Fe-4S]2+ cluster + 2 S-Adenosyl-L-methionine + 2 Reduced [2Fe-2S] ferredoxin + 8 H+ <=> Dihydrolipoylprotein + [Fe-S] cluster scaffold protein + 2 Hydrogen sulfide + 4 Fe2+ + 2 L-Methionine + 2 5'-Deoxyadenosine + 2 Oxidized [2Fe-2S] ferredoxin (R12424, EC 2.8.1.8). Catalysed by lipoyl synthase: lipA.

Guanine ribonucleotide degradation, GMP => Urate (module M00959, partly present)
(1) GMP <=> Guanosine. GMP + H2O <=> Guanosine + Orthophosphate (R01227, EC 3.1.3.5). Catalysed by 5'-nucleotidase: CT43_CH3632, CT43_CH4109; 5'-nucleotidase / UDP-sugar diphosphatase: CT43_CH3083.
(2) Guanosine <=> Guanine. Guanosine + Orthophosphate <=> Guanine + alpha-D-Ribose 1-phosphate (R02147, EC 2.4.2.1). Catalysed by purine-nucleoside phosphorylase: CT43_CH4094; purine-nucleoside phosphorylase: deoD; purine-nucleoside/S-methyl-5'-thioadenosine phosphorylase / adenosine deaminase: CT43_CH3902.
(3) Guanine <=> Xanthine. Reaction R01676. No gene is listed for this step.
(4) Xanthine <=> Urate. Reaction R02103 or R02107. No gene is listed for this step.

CDP-Abe biosynthesis, Glc-1P => CDP-Abe (module M01030, partly present)
(1) D-Glucose 1-phosphate <=> CDP-glucose. CTP + D-Glucose 1-phosphate <=> Diphosphate + CDP-glucose (R00956, EC 2.7.7.33). Catalysed by glucose-1-phosphate cytidylyltransferase: rfbF (CT43_CH3288).
(2) CDP-glucose <=> CDP-4-dehydro-6-deoxy-D-glucose. CDP-glucose <=> CDP-4-dehydro-6-deoxy-D-glucose + H2O (R02426, EC 4.2.1.45). Catalysed by CDP-glucose 4,6-dehydratase: rfbG_2 (CT43_CH3289).
(3) CDP-4-dehydro-6-deoxy-D-glucose <=> CDP-4-dehydro-3,6-dideoxy-D-glucose. Reaction R03391 or R03392. No gene is listed for this step.
(4) CDP-4-dehydro-3,6-dideoxy-D-glucose <=> CDP-abequose. Reaction R08711. No gene is listed for this step.

Further reactions
* Propenoyl-CoA <=> Propanoyl-CoA. Propanoyl-CoA + NADP+ <=> Propenoyl-CoA + NADPH + H+ (R00919, EC 1.3.1.-). Catalysed by acrylyl-CoA reductase (NADPH): CT43_CH0757.
* (S)-Methylmalonyl-CoA <=> (R)-Methylmalonyl-CoA. (R)-Methylmalonyl-CoA <=> (S)-Methylmalonyl-CoA (R02765, EC 5.1.99.1). Catalysed by methylmalonyl-CoA/ethylmalonyl-CoA epimerase: CT43_CH1776.
* Catechol <=> 2-Hydroxymuconate semialdehyde. Catechol + Oxygen <=> 2-Hydroxymuconate semialdehyde (R00816, EC 1.13.11.2). Catalysed by catechol 2,3-dioxygenase: CT43_CH3473, CT43_CH4376.
* 2-Hydroxymuconate <=> gamma-Oxalocrotonate (R03966, EC 5.3.2.6). Catalysed by 4-oxalocrotonate tautomerase: CT43_CH3322, CT43_CH5418.
* Acetaldehyde <=> Acetyl-CoA. Acetaldehyde + CoA + NAD+ <=> Acetyl-CoA + NADH + H+ (R00228, EC 1.2.1.10). Catalysed by acetaldehyde dehydrogenase / alcohol dehydrogenase: CT43_CH4388.
* 4-Methylcatechol <=> 2-Hydroxy-5-methyl-cis,cis-muconic semialdehyde. 4-Methylcatechol + Oxygen <=> 2-Hydroxy-5-methyl-cis,cis-muconic semialdehyde (R05295, EC 1.13.11.2). Catalysed by catechol 2,3-dioxygenase: CT43_CH3473, CT43_CH4376.
* 2-Hydroxy-5-methyl-cis,cis-muconate <=> 2-Oxo-5-methyl-cis-muconate (R05389, EC 5.3.2.6). Catalysed by 4-oxalocrotonate tautomerase: CT43_CH3322, CT43_CH5418.
* 3-Oxo-OPC8-CoA <=> OPC6-CoA. OPC6-CoA + Acetyl-CoA <=> CoA + 3-Oxo-OPC8-CoA (R07891, EC 2.3.1.16). Catalysed by acetyl-CoA acyltransferase: CT43_CH5066.
* 3-Oxo-OPC6-CoA <=> OPC4-CoA. OPC4-CoA + Acetyl-CoA <=> CoA + 3-Oxo-OPC6-CoA (R07895, EC 2.3.1.16). Catalysed by acetyl-CoA acyltransferase: CT43_CH5066.
* 3-Oxo-OPC4-CoA <=> (+)-7-Isojasmonic acid CoA. (+)-7-Isojasmonic acid CoA + Acetyl-CoA <=> CoA + 3-Oxo-OPC4-CoA (R07899, EC 2.3.1.16). Catalysed by acetyl-CoA acyltransferase: CT43_CH5066.
* Pyruvate <=> Oxaloacetate. ATP + Pyruvate + HCO3- <=> ADP + Orthophosphate + Oxaloacetate (R00344, EC 6.4.1.1). Catalysed by pyruvate carboxylase: pyc (CT43_CH3953).
* Acetoacetyl-CoA <=> (R)-3-Hydroxybutanoyl-CoA. (R)-3-Hydroxybutanoyl-CoA + NADP+ <=> Acetoacetyl-CoA + NADPH + H+ (R01977, EC 1.1.1.36). Catalysed by acetoacetyl-CoA reductase: phbB (CT43_CH1247).
* (R)-3-Hydroxybutanoyl-CoA <=> Crotonoyl-CoA. (R)-3-Hydroxybutanoyl-CoA <=> Crotonoyl-CoA + H2O (R03027, EC 4.2.1.55). Catalysed by 3-hydroxybutyryl-CoA dehydratase: CT43_CH1243, CT43_CH3193.
* (2S)-Ethylmalonyl-CoA <=> (2R)-Ethylmalonyl-CoA (R09979, EC 5.1.99.1). Catalysed by methylmalonyl-CoA/ethylmalonyl-CoA epimerase: CT43_CH1776.
* 2-Oxoglutarate <=> L-Glutamate. L-Glutamate + NADP+ + H2O <=> 2-Oxoglutarate + Ammonia + NADPH + H+ (R00248, EC 1.4.1.13). Catalysed by glutamate synthase (NADPH) large chain: CT43_CH0452.
* D-Erythrose 4-phosphate + Glycerone phosphate <=> Sedoheptulose 1,7-bisphosphate. Sedoheptulose 1,7-bisphosphate <=> Glycerone phosphate + D-Erythrose 4-phosphate (R01829, EC 4.1.2.13). Catalysed by fructose-bisphosphate aldolase, class II: fba2.
* 5-Aminopentanoate <=> 5-Oxopentanoate. 5-Aminopentanoate + 2-Oxoglutarate <=> 5-Oxopentanoate + L-Glutamate (R02274, EC 2.6.1.48). Catalysed by 4-aminobutyrate aminotransferase / (S)-3-amino-2-methylpropionate transaminase / 5-aminovalerate transaminase: gabT.
* 5-Oxopentanoate <=> Glutarate. 5-Oxopentanoate + NAD+ + H2O <=> Glutarate + NADH + H+ (R02401, EC 1.2.1.20). Catalysed by succinate-semialdehyde dehydrogenase / glutarate-semialdehyde dehydrogenase: gabD.
* L-Lysine <=> D-Lysine (R00460, EC 5.1.1.10). Catalysed by amino-acid racemase: CT43_CH2142, CT43_CH4776.
* Hydroxypyruvate <=> D-Glycerate. D-Glycerate + NAD+ <=> Hydroxypyruvate + NADH + H+ (R01388, EC 1.1.1.81). Catalysed by glyoxylate/hydroxypyruvate/2-ketogluconate reductase: CT43_CH4906.
* D-Glycerate <=> 2-Phospho-D-glycerate. D-Glycerate + ATP <=> 2-Phospho-D-glycerate + ADP (R08572, EC 2.7.1.165). Catalysed by glycerate 2-kinase: CT43_CH0150.
* 2-Phosphoglycolate <=> Glycolate. 2-Phosphoglycolate + H2O <=> Glycolate + Orthophosphate (R01334, EC 3.1.3.18). Catalysed by phosphoglycolate phosphatase: CT43_CH0299, CT43_CH2139, CT43_CH2152, CT43_CH2860.
* Glycolate + Oxygen <=> Glyoxylate + Hydrogen peroxide (R00475, EC 1.1.3.15). Catalysed by glycolate dehydrogenase FAD-linked subunit: glcD (CT43_CH1227); glycolate dehydrogenase iron-sulfur subunit: CT43_CH1226.
* Hydroxypyruvate <=> D-Glycerate. D-Glycerate + NADP+ <=> Hydroxypyruvate + NADPH + H+ (R01392, EC 1.1.1.79, 1.1.1.81). Catalysed by glyoxylate/hydroxypyruvate/2-ketogluconate reductase: CT43_CH4906.
* Uridine <=> alpha-D-Ribose 1-phosphate. Uridine + Orthophosphate <=> Uracil + alpha-D-Ribose 1-phosphate (R01876, EC 2.4.2.2). Catalysed by pyrimidine-nucleoside phosphorylase: pyn1 (CT43_CH1758), pyn2 (CT43_CH4093).
* D-Ribulose 1-phosphate <=> Glycerone phosphate. D-Ribulose 1-phosphate <=> Glycerone phosphate + Glycolaldehyde (R12696, EC 4.1.2.17). Catalysed by L-fuculose-phosphate aldolase: CT43_CH0325.
* 2-Methoxy-6-all-trans-polyprenyl-1,4-benzoquinol <=> 5-Methoxy-2-methyl-3-(all-trans-polyprenyl)benzene-1,4-diol. S-Adenosyl-L-methionine + 2-Methoxy-6-all-trans-polyprenyl-1,4-benzoquinol <=> S-Adenosyl-L-homocysteine + 5-Methoxy-2-methyl-3-(all-trans-polyprenyl)benzene-1,4-diol (R09737, EC 2.1.1.201). Catalysed by demethylmenaquinone methyltransferase / 2-methoxy-6-polyprenyl-1,4-benzoquinol methylase: ubiE.
* UDP-glucose <=> UDP-glucuronate. UDP-glucose + H2O + 2 NAD+ <=> UDP-glucuronate + 2 NADH + 2 H+ (R00286, EC 1.1.1.22). Catalysed by UDPglucose 6-dehydrogenase: ugd (CT43_CH5228), CT43_P127041.
* Cob(II)yrinate a,c diamide <=> Adenosyl cobyrinate a,c diamide. 2 ATP + 2 Cob(II)yrinate a,c diamide + [Reduced NADPH---hemoprotein reductase] <=> 2 Triphosphate + 2 Adenosyl cobyrinate a,c diamide + [Oxidized NADPH---hemoprotein reductase] (R12184, EC 2.5.1.17). Catalysed by cob(I)alamin adenosyltransferase: CT43_CH1406.
* (3S)-3-Hydroxyadipyl-CoA <=> 3-Oxoadipyl-CoA. (3S)-3-Hydroxyadipyl-CoA + NAD+ <=> 3-Oxoadipyl-CoA + NADH + H+ (R06941, EC 1.1.1.157). Catalysed by 3-hydroxybutyryl-CoA dehydrogenase: CT43_CH5383.
* 3-Oxoadipyl-CoA <=> Succinyl-CoA. Succinyl-CoA + Acetyl-CoA <=> CoA + 3-Oxoadipyl-CoA (R00829, EC 2.3.1.16). Catalysed by acetyl-CoA acyltransferase: CT43_CH5066.
* L-Galactose <=> L-Galactono-1,4-lactone. L-Galactose + NAD+ <=> L-Galactono-1,4-lactone + NADH + H+ (R07675, EC 1.1.1.122). Catalysed by D-threo-aldose 1-dehydrogenase: CT43_CH3343.
* Oxaloacetate <=> L-Aspartate. L-Aspartate + 2-Oxoglutarate <=> Oxaloacetate + L-Glutamate (R00355, EC 2.6.1.1). Catalysed by aspartate aminotransferase: aspB.
* N-Acetyl-L-citrulline <=> L-Citrulline. N-Acetyl-L-citrulline + H2O <=> Acetate + L-Citrulline (R09107, EC 3.5.1.16). Catalysed by acetylornithine deacetylase: CT43_CH2214.
* Anthraniloyl-CoA <=> 2-Methylquinolin-4-ol. Anthraniloyl-CoA + 2 Malonyl-CoA <=> 2-Methylquinolin-4-ol + 3 CO2 + 3 CoA (R12049, EC 2.3.1.-). Catalysed by acyl carrier protein: acpP (CT43_CH3850).
* Indoleglycerol phosphate <=> Indole. Indoleglycerol phosphate <=> Indole + D-Glyceraldehyde 3-phosphate (R02340, EC 4.2.1.20). Catalysed by tryptophan synthase alpha chain: trpA; tryptophan synthase beta chain: trpB.
* 2,3,4,5-Tetrahydrodipicolinate <=> LL-2,6-Diaminoheptanedioate. LL-2,6-Diaminoheptanedioate + 2-Oxoglutarate <=> 2,3,4,5-Tetrahydrodipicolinate + L-Glutamate + H2O (R07613, EC 2.6.1.83). Catalysed by LL-diaminopimelate aminotransferase: CT43_CH2892.
* Acetate <=> Acetyl-CoA. ATP + Acetate + CoA <=> AMP + Diphosphate + Acetyl-CoA (R00235, EC 6.2.1.1). Catalysed by acetyl-CoA synthetase: CT43_CH2473, CT43_CH4667, acsA (CT43_CH4685).
* 5,10-Methylenetetrahydrofolate <=> 5-Methyltetrahydrofolate. 5-Methyltetrahydrofolate + NAD+ <=> 5,10-Methylenetetrahydrofolate + NADH + H+ (R07168, EC 1.5.1.54). Catalysed by methionine synthase / methylenetetrahydrofolate reductase (NADH): CT43_CH4271.
* 2-Oxo-3-hydroxy-4-phosphobutanoate <=> O-Phospho-4-hydroxy-L-threonine. O-Phospho-4-hydroxy-L-threonine + 2-Oxoglutarate <=> 2-Oxo-3-hydroxy-4-phosphobutanoate + L-Glutamate (R05085, EC 2.6.1.52). Catalysed by phosphoserine aminotransferase: serC.
* L-4-Hydroxyphenylglycine + L-Arginine + L-Serine <=> Nocardicin G. 5 ATP + 3 L-4-Hydroxyphenylglycine + L-Arginine + L-Serine + H2O <=> 5 AMP + 5 Diphosphate + Nocardicin G + L-4-Hydroxyphenylglycyl-L-arginine (R10880). Catalysed by MbtH protein: CT43_CH2270.
* 2-Dehydro-3-deoxy-D-gluconate <=> 2-Dehydro-3-deoxy-6-phospho-D-gluconate. ATP + 2-Dehydro-3-deoxy-D-gluconate <=> ADP + 2-Dehydro-3-deoxy-6-phospho-D-gluconate (R01541, EC 2.7.1.45). Catalysed by 2-dehydro-3-deoxygluconokinase: CT43_CH4869.
* D-Glyceraldehyde 3-phosphate <=> 3-Phospho-D-glycerate. D-Glyceraldehyde 3-phosphate + NADP+ + H2O <=> 3-Phospho-D-glycerate + NADPH + H+ (R01058, EC 1.2.1.9). Catalysed by glyceraldehyde-3-phosphate dehydrogenase (NADP+): gapN (CT43_CH0821).
* Thiamin monophosphate <=> Thiamine. Thiamin monophosphate + H2O <=> Thiamine + Orthophosphate (R02135, EC 3.1.3.1, 3.1.3.100). Catalysed by alkaline phosphatase: CT43_CH2988, CT43_CH4363; ribosome biogenesis GTPase / thiamine phosphate phosphatase: rsgA (CT43_CH1961), CT43_CH3861.
* Thiamine <=> Thiamin diphosphate. ATP + Thiamine <=> AMP + Thiamin diphosphate (R00619, EC 2.7.6.2). Catalysed by thiamine pyrophosphokinase: CT43_CH3859.
* 2-trans,6-trans-Farnesal <=> Farnesoic acid. 2-trans,6-trans-Farnesal + NAD+ + H2O <=> Farnesoic acid + NADH + H+ (R08146, EC 1.2.1.3). Catalysed by aldehyde dehydrogenase (NAD+): CT43_CH1215, CT43_CH2825, dhaS.
* Coenzyme F420-0 <=> Coenzyme F420-1. Coenzyme F420-0 + GTP + L-Glutamate <=> Coenzyme F420-1 + GDP + Orthophosphate (R09399, EC 6.3.2.31). Catalysed by coenzyme F420-0:L-glutamate ligase / coenzyme F420-1:gamma-L-glutamate ligase: CT43_P127032.
* Coenzyme F420-1 <=> Coenzyme F420. Coenzyme F420-1 + GTP + L-Glutamate <=> Coenzyme F420 + GDP + Orthophosphate (R09400, EC 6.3.2.34). Catalysed by coenzyme F420-0:L-glutamate ligase / coenzyme F420-1:gamma-L-glutamate ligase: CT43_P127032.
* L-Threonine <=> 2-Oxobutanoate. L-Threonine <=> 2-Oxobutanoate + Ammonia (R00996, EC 4.3.1.19). Catalysed by threonine dehydratase: ilvA (CT43_CH1716), tdcB (CT43_CH2376).
* 7,8-Dihydroneopterin 3'-triphosphate <=> 6-Pyruvoyltetrahydropterin. 7,8-Dihydroneopterin 3'-triphosphate <=> 6-Pyruvoyltetrahydropterin + Triphosphate (R04286, EC 4.2.3.12). Catalysed by 6-pyruvoyltetrahydropterin/6-carboxytetrahydropterin synthase: CT43_CH1273.
* (2S)-3-Sulfolactaldehyde <=> (S)-3-Sulfolactate. (2S)-3-Sulfolactaldehyde + NADP+ + H2O <=> (S)-3-Sulfolactate + NADPH + H+ (R11678, EC 1.2.1.97). Catalysed by 3-sulfolactaldehyde dehydrogenase: CT43_CH2207.
* Ammonia <=> L-Glutamine. ATP + L-Glutamate + Ammonia <=> ADP + Orthophosphate + L-Glutamine (R00253, EC 6.3.1.2). Catalysed by glutamine synthetase: glnA (CT43_CH3641).
* (2R)-3-Sulfolactate <=> 3-Sulfopyruvate. (2R)-3-Sulfolactate + NAD+ <=> 3-Sulfopyruvate + NADH + H+ (R07136, EC 1.1.1.37). Catalysed by malate dehydrogenase: mdh.
* L-Arginine <=> L-Ornithine + Urea. L-Arginine + H2O <=> L-Ornithine + Urea (R00551, EC 3.5.3.1). Catalysed by arginase: rocF (CT43_CH0151).
* Propanoyl-CoA <=> Propenoyl-CoA. Electron-transferring flavoprotein + Propanoyl-CoA <=> Reduced electron-transferring flavoprotein + Propenoyl-CoA (R04432, EC 1.3.8.1). Catalysed by butyryl-CoA dehydrogenase: CT43_CH5381.
* 3-Oxopropanoate <=> Acetyl-CoA. 3-Oxopropanoate + CoA + NAD+ <=> Acetyl-CoA + CO2 + NADH + H+ (R00705, EC 1.2.1.18, 1.2.1.27). Catalysed by malonate-semialdehyde dehydrogenase (acetylating) / methylmalonate-semialdehyde dehydrogenase: mmsA1 (CT43_CH2253).
* 3-Oxopropanoate <=> Acetyl-CoA. 3-Oxopropanoate + CoA + NADP+ <=> Acetyl-CoA + CO2 + NADPH + H+ (R00706, EC 1.2.1.18). Catalysed by malonate-semialdehyde dehydrogenase (acetylating) / methylmalonate-semialdehyde dehydrogenase: mmsA1.
* O-Phospho-L-homoserine <=> L-Threonine. O-Phospho-L-homoserine + H2O <=> L-Threonine + Orthophosphate (R01466, EC 4.2.3.1). Catalysed by threonine synthase: thrC (CT43_CH1922).
* Acetoacetate <=> (R)-3-Hydroxybutanoate. (R)-3-Hydroxybutanoate + NAD+ <=> Acetoacetate + NADH + H+ (R01361, EC 1.1.1.30). Catalysed by 3-hydroxybutyrate dehydrogenase: CT43_CH4036.
* L-Serine <=> Pyruvate. L-Serine <=> Pyruvate + Ammonia (R00220, EC 4.3.1.17, 4.3.1.19). Catalysed by L-serine dehydratase: sdaAA2 (CT43_CH4151), sdaAB2 (CT43_CH4152); threonine dehydratase: ilvA, tdcB.
* 3-Aminopropanal <=> beta-Alanine. 3-Aminopropanal + NAD+ + H2O <=> beta-Alanine + NADH + H+ (R00904, EC 1.2.1.3). Catalysed by aldehyde dehydrogenase (NAD+): CT43_CH1215, CT43_CH2825, dhaS.
* 8-Amino-7-(carboxyamino)nonanoate <=> Dethiobiotin. 8-Amino-7-(carboxyamino)nonanoate + ATP <=> Dethiobiotin + ADP + Orthophosphate (R12934, EC 6.3.3.3). Catalysed by dethiobiotin synthetase: bioD.
* Decaprenol phosphate + UDP-N-acetyl-D-glucosamine <=> GlcNAc-pyrophosphoryldecaprenol. UDP-N-acetyl-D-glucosamine + Decaprenol phosphate <=> UMP + GlcNAc-pyrophosphoryldecaprenol (R12075, EC 2.7.8.35). Catalysed by UDP-GlcNAc:undecaprenyl-phosphate/decaprenyl-phosphate GlcNAc-1-phosphate transferase: CT43_CH5229.
* 1D-myo-Inositol 3-phosphate <=> myo-Inositol. 1D-myo-Inositol 3-phosphate + H2O <=> myo-Inositol + Orthophosphate (R01187, EC 3.1.3.25). Catalysed by myo-inositol-1(or 4)-monophosphatase: CT43_CH3964.
* Glycerone <=> Glycerone phosphate. ATP + Glycerone <=> ADP + Glycerone phosphate (R01011, EC 2.7.1.29). Catalysed by triose/dihydroxyacetone kinase / FAD-AMP lyase (cyclizing): CT43_CH0913.
* UDP-alpha-D-galactose <=> UDP-glucose. UDP-glucose <=> UDP-alpha-D-galactose (R00291, EC 5.1.3.2). Catalysed by UDP-glucose 4-epimerase: CT43_CH0258, galE_2 (CT43_CH5299), galE_1 (CT43_CH5491).
* 1-Acyl-sn-glycerol 3-phosphate <=> Phosphatidate. Phosphatidate + CoA <=> 1-Acyl-sn-glycerol 3-phosphate + Acyl-CoA (R02241, EC 2.3.1.51). Catalysed by 1-acyl-sn-glycerol-3-phosphate acyltransferase: CT43_CH0194, CT43_CH2160.
* 2,5-Dioxopentanoate <=> 2-Oxoglutarate. 2,5-Dioxopentanoate + NADP+ + H2O <=> 2-Oxoglutarate + NADPH + H+ (R00264, EC 1.2.1.3). Catalysed by aldehyde dehydrogenase (NAD+): CT43_CH1215, CT43_CH2825, dhaS.
* 1,6-Anhydro-N-acetyl-beta-muramate <=> N-Acetylmuramic acid 6-phosphate. ATP + 1,6-Anhydro-N-acetyl-beta-muramate + H2O <=> ADP + N-Acetylmuramic acid 6-phosphate (R12755, EC 2.7.1.170). Catalysed by anhydro-N-acetylmuramic acid kinase: anmK (CT43_CH2372).
* dTDP-4-amino-4,6-dideoxy-D-glucose <=> dTDP-4-acetamido-4,6-dideoxy-D-glucose. Acetyl-CoA + dTDP-4-amino-4,6-dideoxy-D-glucose <=> CoA + dTDP-4-acetamido-4,6-dideoxy-D-glucose (R10174, EC 2.3.1.209). Catalysed by dTDP-4-amino-4,6-dideoxy-D-glucose acyltransferase: CT43_CH1897.
* Chorismate <=> Prephenate (R01715, EC 5.4.99.5). Catalysed by 3-deoxy-7-phosphoheptulonate synthase / chorismate mutase: CT43_CH2945.
* Prephenate <=> Phenylpyruvate. Prephenate <=> Phenylpyruvate + H2O + CO2 (R01373, EC 4.2.1.51). Catalysed by prephenate dehydratase: pheA (CT43_CH4449).
* Phenylpyruvate <=> L-Phenylalanine. L-Phenylalanine + 2-Oxoglutarate <=> Phenylpyruvate + L-Glutamate (R00694, EC 2.6.1.1, 2.6.1.9). Catalysed by aspartate aminotransferase: aspB; histidinol-phosphate aminotransferase: hisC1, hisC2.
* Prephenate <=> 3-(4-Hydroxyphenyl)pyruvate. Prephenate + NAD+ <=> 3-(4-Hydroxyphenyl)pyruvate + CO2 + NADH + H+ (R01728, EC 1.3.1.12). Catalysed by prephenate dehydrogenase: tyrA (CT43_CH2942).
* alpha-D-Glucose 6-phosphate <=> D-Glucose 1-phosphate. D-Glucose 1-phosphate <=> alpha-D-Glucose 6-phosphate (R00959, EC 5.4.2.2). Catalysed by phosphoglucomutase: CT43_CH4922.
* L-Ornithine <=> D-Ornithine (R00672, EC 5.1.1.10). Catalysed by amino-acid racemase: CT43_CH2142, CT43_CH4776.
* L-Arogenate <=> L-Phenylalanine. L-Arogenate <=> L-Phenylalanine + H2O + CO2 (R00691, EC 4.2.1.51). Catalysed by prephenate dehydratase: pheA.
* L-Glutamate 5-semialdehyde <=> L-Glutamate. L-Glutamate 5-semialdehyde + NADP+ + H2O <=> L-Glutamate + NADPH + H+ (R13148, EC 1.2.1.88). Catalysed by 1-pyrroline-5-carboxylate dehydrogenase: CT43_CH0286.
* Nitrate <=> Nitrite. Nitrate + Hydroquinone <=> Nitrite + Quinone + H2O (R09497, EC 1.7.5.1). Catalysed by nitrate reductase / nitrite oxidoreductase, alpha subunit: narG; nitrate reductase / nitrite oxidoreductase, beta subunit: narH; nitrate reductase gamma subunit: narI.
* Hexadecanoic acid <=> Palmitoyl-CoA. ATP + Hexadecanoic acid + CoA <=> AMP + Palmitoyl-CoA + Diphosphate (R01280, EC 6.2.1.3). Catalysed by long-chain-fatty-acid---CoA ligase: CT43_CH1040, fadD (CT43_CH4545).
* Ubiquinone + NADH + H+ => Ubiquinol + NAD+. Ubiquinone + NADH + H+ + 4 H+ <=> Ubiquinol + NAD+ + 4 H+ (R11945, EC 7.1.1.2). Catalysed by NADH-quinone oxidoreductase subunit A: nuoA (CT43_CH5340); NADH-quinone oxidoreductase subunit B: nuoB (CT43_CH5339); NADH-quinone oxidoreductase subunit C: CT43_CH5338; NADH-quinone oxidoreductase subunit D: nuoD (CT43_CH5337); NADH-quinone oxidoreductase subunit H: nuoH (CT43_CH5336); NADH-quinone oxidoreductase subunit I: nuoI (CT43_CH5335); NADH-quinone oxidoreductase subunit J: nuoJ (CT43_CH5334); NADH-quinone oxidoreductase subunit K: nuoK (CT43_CH5333); NADH-quinone oxidoreductase subunit L: nuoL (CT43_CH5332); NADH-quinone oxidoreductase subunit M: nuoM (CT43_CH5331); NADH-quinone oxidoreductase subunit N: nuoN (CT43_CH5330); NAD(P)H-quinone oxidoreductase subunit 5: CT43_CH3107.
* D-Ribose 5-phosphate <=> 5-Phospho-alpha-D-ribose 1-diphosphate. ATP + D-Ribose 5-phosphate <=> AMP + 5-Phospho-alpha-D-ribose 1-diphosphate (R01049, EC 2.7.6.1). Catalysed by ribose-phosphate pyrophosphokinase: CT43_CH0045.
* D-Ribose 5-phosphate + D-Glyceraldehyde 3-phosphate + L-Glutamine <=> Pyridoxal phosphate. D-Ribose 5-phosphate + D-Glyceraldehyde 3-phosphate + L-Glutamine <=> Pyridoxal phosphate + L-Glutamate + 3 H2O + Orthophosphate (R10089, EC 4.3.3.6). Catalysed by pyridoxal 5'-phosphate synthase pdxS subunit: CT43_CH0010; pyridoxal 5'-phosphate synthase pdxT subunit: CT43_CH0011.
* 2-Oxoadipate <=> Glutaryl-CoA. 2-Oxoadipate + CoA + NAD+ <=> Glutaryl-CoA + CO2 + NADH + H+ (R01933, EC 1.2.1.-). Catalysed by dihydrolipoyl dehydrogenase: acoL, pdhD, bfmbC; 2-oxoglutarate dehydrogenase E2 component (dihydrolipoamide succinyltransferase): odhB.
* Malonyl-[acyl-carrier protein] + Hexadecanoyl-[acp] <=> 3-Oxostearoyl-[acp]. Hexadecanoyl-[acp] + Malonyl-[acyl-carrier protein] <=> 3-Oxostearoyl-[acp] + Acyl-carrier protein + CO2 (R07762, EC 2.3.1.179). Catalysed by 3-oxoacyl-[acyl-carrier-protein] synthase II: fabF.
* 3-Oxostearoyl-[acp] <=> (3R)-3-Hydroxyoctadecanoyl-[acyl-carrier protein]. 3-Oxostearoyl-[acp] + NADPH + H+ <=> (3R)-3-Hydroxyoctadecanoyl-[acyl-carrier protein] + NADP+ (R07763, EC 1.1.1.100). Catalysed by 3-oxoacyl-[acyl-carrier protein] reductase: CT43_CH1710, CT43_CH3130, CT43_CH3251, fabG.
* (3R)-3-Hydroxyoctadecanoyl-[acyl-carrier protein] <=> (2E)-Octadecenoyl-[acp]. (3R)-3-Hydroxyoctadecanoyl-[acyl-carrier protein] <=> (2E)-Octadecenoyl-[acp] + H2O (R07764, EC 2.3.1.-, 4.2.1.-). Catalysed by 3-hydroxyacyl-[acyl-carrier-protein] dehydratase: CT43_CH2893, fabZ.
* (2E)-Octadecenoyl-[acp] <=> Octadecanoyl-[acyl-carrier protein]. (2E)-Octadecenoyl-[acp] + NADH + H+ <=> Octadecanoyl-[acyl-carrier protein] + NAD+ (R07765, EC 1.3.1.9). Catalysed by enoyl-[acyl-carrier protein] reductase I: fabI.
* Retinol <=> Retinal. Retinol + NAD+ <=> Retinal + NADH + H+ (R02124, EC 1.1.1.1). Catalysed by alcohol dehydrogenase: CT43_CH2516; alcohol dehydrogenase, propanol-preferring: CT43_CH2184.
* CoA <=> Acyl-carrier protein. CoA + Apo-[acyl-carrier protein] <=> Adenosine 3',5'-bisphosphate + Acyl-carrier protein (R01625, EC 2.7.8.7, 2.7.8.-). Catalysed by holo-[acyl-carrier protein] synthase: acpS (CT43_CH0224); 4'-phosphopantetheinyl transferase: CT43_CH2272, CT43_CH2416.
* Butanoyl-CoA <=> Acetoacetyl-CoA. Butanoyl-CoA + Acetoacetate <=> Butanoic acid + Acetoacetyl-CoA (R01365, EC 2.8.3.9). Catalysed by acetate CoA/acetoacetate CoA-transferase alpha subunit: atoD (CT43_CH2212); acetate CoA/acetoacetate CoA-transferase beta subunit: CT43_CH2213.
* Acetoacetyl-CoA <=> Acetoacetate. Acetoacetyl-CoA + Acetate <=> Acetoacetate + Acetyl-CoA (R01359, EC 2.8.3.8). Catalysed by acetate CoA/acetoacetate CoA-transferase alpha subunit: atoD; acetate CoA/acetoacetate CoA-transferase beta subunit: CT43_CH2213.
* Acetoacetyl-CoA <=> (S)-3-Hydroxybutanoyl-CoA. (S)-3-Hydroxybutanoyl-CoA + NADP+ <=> Acetoacetyl-CoA + NADPH + H+ (R01976, EC 1.1.1.157). Catalysed by 3-hydroxybutyryl-CoA dehydrogenase: CT43_CH5383.
* (R)-3-Hydroxybutanoyl-CoA <=> Poly-beta-hydroxybutyrate. n (R)-3-Hydroxybutanoyl-CoA <=> Poly-beta-hydroxybutyrate + n CoA (R04254, EC 2.3.1.304). Catalysed by poly[(R)-3-hydroxyalkanoate] polymerase subunit PhaC: phaC (CT43_CH1248).
* 3-Oxopropanoate <=> beta-Alanine. beta-Alanine + 2-Oxoglutarate <=> 3-Oxopropanoate + L-Glutamate (R00908, EC 2.6.1.19). Catalysed by 4-aminobutyrate aminotransferase / (S)-3-amino-2-methylpropionate transaminase / 5-aminovalerate transaminase: gabT.
* Propanoyl-CoA <=> Propanoyl phosphate. Propanoyl-CoA + Orthophosphate <=> Propanoyl phosphate + CoA (R00921, EC 2.3.1.8). Catalysed by phosphate acetyltransferase: eutD.
* Propanoyl-CoA <=> 2-Methylacetoacetyl-CoA. Propanoyl-CoA + Acetyl-CoA <=> CoA + 2-Methylacetoacetyl-CoA (R00927, EC 2.3.1.16). Catalysed by acetyl-CoA acyltransferase: CT43_CH5066.
* Propanoyl-CoA <=> Enzyme N6-(S-propyldihydrolipoyl)lysine. Propanoyl-CoA + Enzyme N6-(dihydrolipoyl)lysine <=> CoA + Enzyme N6-(S-propyldihydrolipoyl)lysine (R10998, EC 2.3.1.168). Catalysed by 2-oxoisovalerate dehydrogenase E2 component (dihydrolipoyl transacylase): CT43_CH4173.
* Fumarate <=> L-Aspartate. L-Aspartate <=> Fumarate + Ammonia (R00490, EC 4.3.1.1). Catalysed by aspartate ammonia-lyase: aspA (CT43_CH0531), aspA2 (CT43_CH1675).
* L-Glutamate <=> L-Glutamine. L-Glutamine + H2O <=> L-Glutamate + Ammonia (R00256, EC 3.5.1.2, 6.3.5.5). Catalysed by glutaminase: glsA1 (CT43_CH0423), glsA2 (CT43_CH2421); carbamoyl-phosphate synthase large subunit: carB; carbamoyl-phosphate synthase small subunit: CT43_CH3888; phosphoribosylformylglycinamidine synthase subunit PurQ / glutaminase: purQ.
* 2-Oxoglutaramate <=> 2-Oxoglutarate. 2-Oxoglutaramate + H2O <=> 2-Oxoglutarate + Ammonia (R00269, EC 3.5.1.3). Catalysed by omega-amidase: CT43_CH4040.
* L-Glutamate <=> D-Glutamate (R00260, EC 5.1.1.3). Catalysed by glutamate racemase: racE2 (CT43_CH0819), racE2 (CT43_CH4515).
* 2-Oxoglutarate <=> L-Glutamate. 2 L-Glutamate + NADP+ <=> L-Glutamine + 2-Oxoglutarate + NADPH + H+ (R00114, EC 1.4.1.13). Catalysed by glutamate synthase (NADPH) large chain: CT43_CH0452.
* L-Glutamate <=> (S)-1-Pyrroline-5-carboxylate. (S)-1-Pyrroline-5-carboxylate + NAD+ + 2 H2O <=> L-Glutamate + NADH + H+ (R00707, EC 1.2.1.88). Catalysed by 1-pyrroline-5-carboxylate dehydrogenase: CT43_CH0286.
* 2-Oxoglutarate <=> L-Glutamate. L-Glutamate + NAD+ + H2O <=> 2-Oxoglutarate + Ammonia + NADH + H+ (R00243, EC 1.4.1.2). Catalysed by glutamate dehydrogenase: gudB (CT43_CH1418).
* Glyoxylate <=> Glycolate. Glycolate + NADP+ <=> Glyoxylate + NADPH + H+ (R00465, EC 1.1.1.79). Catalysed by glyoxylate/hydroxypyruvate/2-ketogluconate reductase: CT43_CH4906.
* (4R)-4-Hydroxy-2-oxoglutarate <=> L-erythro-4-Hydroxyglutamate. L-erythro-4-Hydroxyglutamate + 2-Oxoglutarate <=> (4R)-4-Hydroxy-2-oxoglutarate + L-Glutamate (R05052, EC 2.6.1.1). Catalysed by aspartate aminotransferase: aspB.
